KBase model GCF_000317575.1: Transport, Inner Membrane
Organism: Stanieria cyanosphaera PCC 7437
15 reactions and 15 genes.
The model file names no subsystems; reactions are grouped by the subsystem or pathway that their identifiers have in BiGG, VMH, KEGG or MetaCyc, so a group may be only a fragment of its pathway.

reaction | equation | compartment | EC | gene rule | PMID
Cob(1)alamin transport via ABC system | H2O [cytosol] + ATP [cytosol] + Cbl [extracellular space] → ADP [cytosol] + Phosphate [cytosol] + H+ [cytosol] + Cbl [cytosol] | several | 3.6.3.33 | STA7437_RS04755 | -
nonpolar-amino-acid-transporting ATPase | H2O [cytosol] + ATP [cytosol] + L-Leucine [extracellular space] → ADP [cytosol] + Phosphate [cytosol] + H+ [cytosol] + L-Leucine [cytosol] | several | 3.6.3.22 | STA7437_RS17750 or STA7437_RS01125 or STA7437_RS11140 or STA7437_RS02675 or STA7437_RS00590 | -
ATP phosphohydrolase (polar-amino-acid-importing) | H2O [cytosol] + ATP [cytosol] + L-Histidine [extracellular space] → ADP [cytosol] + Phosphate [cytosol] + H+ [cytosol] + L-Histidine [cytosol] | several | 3.6.3.21 | STA7437_RS11300 | -
spermidine transport via ABC system | H2O [cytosol] + ATP [cytosol] + Spermidine [extracellular space] → ADP [cytosol] + Phosphate [cytosol] + H+ [cytosol] + Spermidine [cytosol] | several | 3.6.3.31 | STA7437_RS03135 | -
putrescine transport via ABC system | H2O [cytosol] + ATP [cytosol] + Putrescine [extracellular space] → ADP [cytosol] + Phosphate [cytosol] + H+ [cytosol] + Putrescine [cytosol] | several | 3.6.3.31 | STA7437_RS03135 | -
L-arabinose transport via ABC system | H2O [cytosol] + ATP [cytosol] + L-Arabinose [extracellular space] → ADP [cytosol] + Phosphate [cytosol] + H+ [cytosol] + L-Arabinose [cytosol] | several | - | STA7437_RS07275 | -
ATP phosphohydrolase (disaccharide-importing) | H2O [cytosol] + ATP [cytosol] + Amylotriose [extracellular space] → ADP [cytosol] + Phosphate [cytosol] + H+ [cytosol] + Amylotriose [cytosol] | several | 3.6.3.18 | STA7437_RS04605 and STA7437_RS13305 and STA7437_RS13300 and STA7437_RS07275 and STA7437_RS15250 | -
ATP phosphohydrolase (polar-amino-acid-importing) | H2O [cytosol] + ATP [cytosol] + L-Aspartate [extracellular space] → ADP [cytosol] + Phosphate [cytosol] + L-Aspartate [cytosol] + H+ [cytosol] | several | 3.6.3.21 | STA7437_RS04960 | -
Maltose-ABC transport | H2O [cytosol] + ATP [cytosol] + Maltose [extracellular space] → ADP [cytosol] + Phosphate [cytosol] + H+ [cytosol] + Maltose [cytosol] | several | 3.6.3.18, 3.6.3.19, 3.A.1.1.- | (STA7437_RS07275 and STA7437_RS15250) or STA7437_RS07275 or (STA7437_RS13305 and STA7437_RS13300 and STA7437_RS04605) | -
ATP phosphohydrolase (polar-amino-acid-importing) | H2O [cytosol] + ATP [cytosol] + L-Glutamate [extracellular space] → ADP [cytosol] + Phosphate [cytosol] + L-Glutamate [cytosol] + H+ [cytosol] | several | 3.6.3.21 | STA7437_RS04960 | -
maltohexaose transport via ABC system | H2O [cytosol] + ATP [cytosol] + Maltohexaose [extracellular space] → ADP [cytosol] + Phosphate [cytosol] + H+ [cytosol] + Maltohexaose [cytosol] | several | - | STA7437_RS13305 or STA7437_RS13300 or (STA7437_RS07275 and STA7437_RS15250) or STA7437_RS04605 | -
nonpolar-amino-acid-transporting ATPase | H2O [cytosol] + ATP [cytosol] + L-Isoleucine [extracellular space] → ADP [cytosol] + Phosphate [cytosol] + H+ [cytosol] + L-Isoleucine [cytosol] | several | 3.6.3.22 | STA7437_RS17750 or STA7437_RS01125 or STA7437_RS11140 or STA7437_RS02675 or STA7437_RS00590 | -
ATP phosphohydrolase (polar-amino-acid-importing) | H2O [cytosol] + ATP [cytosol] + L-Glutamine [extracellular space] → ADP [cytosol] + Phosphate [cytosol] + L-Glutamine [cytosol] + H+ [cytosol] | several | 3.6.3.21, 7.4.2.1 | STA7437_RS11295 | -
nonpolar-amino-acid-transporting ATPase | H2O [cytosol] + ATP [cytosol] + L-Valine [extracellular space] → ADP [cytosol] + Phosphate [cytosol] + H+ [cytosol] + L-Valine [cytosol] | several | 3.6.3.22 | STA7437_RS17750 or STA7437_RS01125 or STA7437_RS11140 or STA7437_RS02675 or STA7437_RS00590 | -
D-Glucose-ABC transport | H2O [cytosol] + ATP [cytosol] + D-Glucose [extracellular space] → ADP [cytosol] + Phosphate [cytosol] + D-Glucose [cytosol] + H+ [cytosol] | several | 7.5.2.- | STA7437_RS07275 | -

Genes: STA7437_RS04755, STA7437_RS17750, STA7437_RS01125, STA7437_RS11140, STA7437_RS02675, STA7437_RS00590, STA7437_RS11300, STA7437_RS03135, STA7437_RS07275, STA7437_RS04605, STA7437_RS13305, STA7437_RS13300, STA7437_RS15250, STA7437_RS04960, STA7437_RS11295